Path2Models BMID000000141260: Biotin metabolism
Organism: Methylocella silvestris (strain BL2 / DSM 15510 / NCIMB 13906)
16 reactions and 20 genes.
The model assigns no subsystems; reactions are grouped by the KEGG pathway of their KEGG reaction, so a group may be only a fragment of its pathway. Arrows are two-way because the pipeline did not curate directions.

1. Biotinyl-5'-AMP:apo-[carboxylase] ligase (AMP-forming), EC 6.3.4.10, 6.3.4.11, 6.3.4.15, 6.3.4.9
   H(+) + AMP + Holo-[carboxylase] ⇌ biotinyl-5'-AMP + Apo-[carboxylase]  (intracellular)
   Genes: Msil_2932

2. biotin:CoA ligase (AMP-forming), EC 6.2.1.11, 6.3.4.10, 6.3.4.11, 6.3.4.15, 6.3.4.9
   H(+) + ATP + biotin ⇌ diphosphate(3-) + biotinyl-5'-AMP  (intracellular)
   Genes: Msil_2932

3. 6-Carboxyhyxanoate:CoA ligase (AMP-forming), EC 6.2.1.14
   diphosphate(3-) + AMP + pimeloyl-CoA(5-) ⇌ CoA + pimelate(2-) + ATP  (intracellular)
   Genes: MetaCyc_GCND_2771_MONOMER

4. dethiobiotin:sulfur sulfurtransferase, EC 2.8.1.6
   2 H(+) + dethiobiotin(1-) + 2 S-adenosyl-L-methionine + 2 e(-) + a sulfur acceptor ⇌ biotin + 2 5'-deoxyadenosine + 2 L-methionine zwitterion  (intracellular)
   Genes: Msil_0149

5. 7,8-Diaminononanoate:carbon-dioxide cyclo-ligase, EC 6.3.3.3
   3 H(+) + dethiobiotin(1-) + ADP + phosphate ⇌ 7,8-diaminononanoate cation + CO(2) + ATP  (intracellular)
   Genes: Msil_2133 or MetaCyc_GCND_2171_MONOMER

6. 6-Carboxyhexanoyl-CoA:L-alanine C-carboxyhexanoyltransferase (decarboxylating), EC 2.3.1.47
   H(+) + L-alanine zwitterion + pimeloyl-CoA(5-) ⇌ 8-amino-7-oxononanoic acid zwitterion + CoA + CO(2)  (intracellular)
   Genes: Msil_2132 or MetaCyc_GCND_1378_MONOMER or MetaCyc_GCND_2170_MONOMER or MetaCyc_GCND_2771_MONOMER

7. S-Adenosyl-L-methionine:8-amino-7-oxononanoate aminotransferase, EC 2.6.1.62
   8-amino-7-oxononanoic acid zwitterion + S-adenosyl-L-methionine ⇌ 7,8-diaminononanoate cation + S-adenosyl-4-methylthio-2-oxobutanoate  (intracellular)
   Genes: Msil_2131 or MetaCyc_GCND_2169_MONOMER

8. RXN-11484.c, EC 2.3.1.47
   8-amino-7-oxononanoic acid zwitterion + CO(2) + holo-[acyl-carrier protein] ⇌ Pimelyl-[acyl-carrier protein] + L-alanine zwitterion  (intracellular)
   Genes: Msil_2132

9. glutaryl-[acp]-methyl-ester:malonyl-[acyl-carrier protein] C-acyltransferase (decarboxylating), EC 2.3.1.179, 2.3.1.41
   CO(2) + holo-[acyl-carrier protein] + 3-Ketopimeloyl-[acp] methyl ester ⇌ carboxyacetyl-[acyl-carrier protein] + Glutaryl-[acp] methyl ester  (intracellular)
   Genes: Msil_2205 or Msil_0893

10. glutaryl-[acp]-methyl-ester:NADP+ oxidoreductase, EC 1.3.1.10
   H(+) + NADPH + Enoylglutaryl-[acp] methyl ester ⇌ NADP(+) + Glutaryl-[acp] methyl ester  (intracellular)
   Genes: Msil_1003 or Msil_2204 or Msil_2709 or Msil_2975

11. 3-hydroxyglutaryl-[acp]-methyl-ester:NADP+ oxidoreductase, EC 1.1.1.100
   H(+) + NADPH + 3-Ketoglutaryl-[acp] methyl ester ⇌ NADP(+) + 3-Hydroxyglutaryl-[acp] methyl ester  (intracellular)
   Genes: Msil_0061 or Msil_0895 or Msil_3776

12. 3-hydroxyglutaryl-[acp]-methyl-ester hydro-lyase, EC 4.2.1.59
   H2O + Enoylglutaryl-[acp] methyl ester ⇌ 3-Hydroxyglutaryl-[acp] methyl ester  (intracellular)
   Genes: Msil_3839

13. 3-hydroxypimeloyl-[acp]-methyl-ester:NADP+ oxidoreductase, EC 1.1.1.100
   H(+) + NADPH + 3-Ketopimeloyl-[acp] methyl ester ⇌ NADP(+) + 3-Hydroxypimeloyl-[acp] methyl ester  (intracellular)
   Genes: Msil_0061 or Msil_0895 or Msil_3776

14. 3-hydroxypimeloyl-[acp]-methyl-ester hydro-lyase, EC 4.2.1.59
   H2O + Enoylpimeloyl-[acp] methyl ester ⇌ 3-Hydroxypimeloyl-[acp] methyl ester  (intracellular)
   Genes: Msil_3839

15. pimelyl-[acyl-carrier protein]-methyl-ester:NADP+ oxidoreductase, EC 1.3.1.10
   H(+) + NADPH + Enoylpimeloyl-[acp] methyl ester ⇌ Pimelyl-[acyl-carrier protein] methyl ester + NADP(+)  (intracellular)
   Genes: Msil_1003 or Msil_2204 or Msil_2709 or Msil_2975

16. malonyl-[acyl-carrier protein]-methyl-ester:malonyl-[acyl-carrier protein] C-acyltransferase, EC 2.3.1.179, 2.3.1.41
   CO(2) + holo-[acyl-carrier protein] + 3-Ketoglutaryl-[acp] methyl ester ⇌ carboxyacetyl-[acyl-carrier protein] + Malonyl-[acp] methyl ester  (intracellular)
   Genes: Msil_2205 or Msil_0893

Genes: Msil_2932, Msil_0149, Msil_2133, MetaCyc_GCND_2171_MONOMER, Msil_2131, MetaCyc_GCND_2169_MONOMER, Msil_2132, MetaCyc_GCND_1378_MONOMER, MetaCyc_GCND_2170_MONOMER, MetaCyc_GCND_2771_MONOMER, Msil_0061, Msil_0895, Msil_3776, Msil_3839, Msil_1003, Msil_2204, Msil_2709, Msil_2975, Msil_2205, Msil_0893